A KEGG organism pathway
Organism: Alcanivorax sp. NBRC 101098 (Prokaryotes > Bacteria > other Gammaproteobacteria > Alcanivorax)
Genes are placed on KEGG's reference pathway by orthology. The organism may not use every step.

[Reaction sequence 1]
Step 1: L-Serine <=> O-Acetyl-L-serine. L-Serine + Acetyl-CoA <=> O-Acetyl-L-serine + CoA (R00586, EC 2.3.1.30). Catalysed by serine O-acetyltransferase: AS19_05280.
Step 2: O-Acetyl-L-serine + Hydrogen sulfide => L-Cysteine. O-Acetyl-L-serine + Hydrogen sulfide <=> L-Cysteine + Acetate (R00897, EC 2.5.1.47). Catalysed by cysteine synthase: AS19_10880.

[Reaction sequence 2 (genes listed for only part of it)]
Step 1: L-Methionine => S-Adenosyl-L-methionine. Orthophosphate + Diphosphate + S-Adenosyl-L-methionine <=> ATP + L-Methionine + H2O (R00177, EC 2.5.1.6). Catalysed by S-adenosylmethionine synthetase: AS19_26770.
Step 2: S-Adenosyl-L-methionine => S-Adenosylmethioninamine. S-Adenosyl-L-methionine + H+ <=> S-Adenosylmethioninamine + CO2 (R00178, EC 4.1.1.50). Catalysed by S-adenosylmethionine decarboxylase: AS19_20850.
Step 3: S-Adenosylmethioninamine => 5'-Methylthioadenosine. S-Adenosylmethioninamine + Putrescine <=> 5'-Methylthioadenosine + Spermidine (R01920, EC 2.5.1.16). Catalysed by spermidine synthase: AS19_24600.
Step 4: 5'-Methylthioadenosine => 5-Methylthio-D-ribose. Reaction R01401. No gene is listed for this step.
Step 5: 5-Methylthio-D-ribose => S-Methyl-5-thio-D-ribose 1-phosphate. Reaction R04143. No gene is listed for this step.
Alternative to steps 4-5: 5'-Methylthioadenosine => S-Methyl-5-thio-D-ribose 1-phosphate. 5'-Methylthioadenosine + Orthophosphate <=> Adenine + S-Methyl-5-thio-D-ribose 1-phosphate (R01402, EC 2.4.2.28). Catalysed by purine-nucleoside/S-methyl-5'-thioadenosine phosphorylase / adenosine deaminase: AS19_04920.
Step 6: S-Methyl-5-thio-D-ribose 1-phosphate <=> S-Methyl-5-thio-D-ribulose 1-phosphate (R04420, EC 5.3.1.23). Catalysed by methylthioribose-1-phosphate isomerase: AS19_14920.
Step 7: S-Methyl-5-thio-D-ribulose 1-phosphate => 2,3-Diketo-5-methylthiopentyl-1-phosphate. S-Methyl-5-thio-D-ribulose 1-phosphate <=> 2,3-Diketo-5-methylthiopentyl-1-phosphate + H2O (R07392, EC 4.2.1.109). Catalysed by methylthioribulose-1-phosphate dehydratase: AS19_14930.
Step 8: 2,3-Diketo-5-methylthiopentyl-1-phosphate => 2-Hydroxy-3-keto-5-methylthiopentenyl-1-phosphate. Reaction R07393. No gene is listed for this step.
Step 9: 2-Hydroxy-3-keto-5-methylthiopentenyl-1-phosphate => 1,2-Dihydroxy-5-(methylthio)pent-1-en-3-one. Reaction R07394. No gene is listed for this step.
Alternative to steps 8-9: 2,3-Diketo-5-methylthiopentyl-1-phosphate => 1,2-Dihydroxy-5-(methylthio)pent-1-en-3-one. 2,3-Diketo-5-methylthiopentyl-1-phosphate + H2O <=> 1,2-Dihydroxy-5-(methylthio)pent-1-en-3-one + Orthophosphate (R07395, EC 3.1.3.77). Catalysed by enolase-phosphatase E1: AS19_14950.
Step 10: 1,2-Dihydroxy-5-(methylthio)pent-1-en-3-one => 4-Methylthio-2-oxobutanoic acid. 1,2-Dihydroxy-5-(methylthio)pent-1-en-3-one + Oxygen <=> 4-Methylthio-2-oxobutanoic acid + Formate (R07364, EC 1.13.11.54). Catalysed by 1,2-dihydroxy-3-keto-5-methylthiopentene dioxygenase: AS19_14940.
Step 11: 4-Methylthio-2-oxobutanoic acid => L-Methionine. Reaction R07396 or R12507. No gene is listed for this step.

[Reaction sequence 3 (genes listed for only part of it)]
Step 1: L-Aspartate => 4-Phospho-L-aspartate. ATP + L-Aspartate <=> ADP + 4-Phospho-L-aspartate (R00480, EC 2.7.2.4). Catalysed by aspartate kinase: AS19_18510.
Step 2: 4-Phospho-L-aspartate => L-Aspartate 4-semialdehyde. L-Aspartate 4-semialdehyde + Orthophosphate + NADP+ <=> 4-Phospho-L-aspartate + NADPH + H+ (R02291, EC 1.2.1.11). Catalysed by aspartate-semialdehyde dehydrogenase: AS19_15140, AS19_15150.
Step 3: L-Aspartate 4-semialdehyde <=> L-Homoserine. L-Homoserine + NAD+ <=> L-Aspartate 4-semialdehyde + NADH + H+ (R01773, EC 1.1.1.3). Catalysed by homoserine dehydrogenase: AS19_08530. Alternatively: L-Homoserine + NADP+ <=> L-Aspartate 4-semialdehyde + NADPH + H+ (R01775, EC 1.1.1.3). Catalysed by homoserine dehydrogenase: AS19_08530.
Step 4: L-Homoserine <=> O-Succinyl-L-homoserine. Succinyl-CoA + L-Homoserine <=> CoA + O-Succinyl-L-homoserine (R01777, EC 2.3.1.46). Catalysed by homoserine O-acetyltransferase/O-succinyltransferase: AS19_26260.
Step 5: O-Succinyl-L-homoserine => L-Cystathionine. Reaction R03260. No gene is listed for this step.
Step 6: From the product of step 3: L-Homoserine => O-Phospho-L-homoserine. Reaction R01771. No gene is listed for this step.
Step 7: O-Phospho-L-homoserine => L-Cystathionine. Reaction R13363. No gene is listed for this step.
Step 8: L-Cystathionine => L-Homocysteine. Reaction R01286. No gene is listed for this step.
Step 9: L-Homocysteine => L-Methionine. 5-Methyltetrahydrofolate + L-Homocysteine <=> Tetrahydrofolate + L-Methionine (R00946, EC 2.1.1.13). Catalysed by 5-methyltetrahydrofolate--homocysteine methyltransferase: AS19_13960. Alternatively: 5-Methyltetrahydropteroyltri-L-glutamate + L-Homocysteine <=> Tetrahydropteroyltri-L-glutamate + L-Methionine (R04405, EC 2.1.1.14). Catalysed by 5-methyltetrahydropteroyltriglutamate--homocysteine methyltransferase: AS19_09120.

[Further reactions]
S-Adenosyl-L-homocysteine => L-Homocysteine. S-Adenosyl-L-homocysteine + H2O <=> Adenosine + L-Homocysteine (R00192, EC 3.13.2.1). Catalysed by adenosylhomocysteinase: AS19_26780.
Methanethiol => L-Methionine. O-Acetyl-L-homoserine + Methanethiol <=> L-Methionine + Acetate (R00651, EC 2.5.1.49). Catalysed by O-acetylhomoserine (thiol)-lyase: AS19_26050.
5'-Methylthioadenosine => 5'-S-Methyl-5'-thioinosine. 5'-Methylthioadenosine + H2O <=> 5'-S-Methyl-5'-thioinosine + Ammonia (R09660, EC 3.5.4.31). Catalysed by 5-methylthioadenosine/S-adenosylhomocysteine deaminase: AS19_18070.
5'-S-Methyl-5'-thioinosine => S-Methyl-5-thio-D-ribose 1-phosphate. 5'-S-Methyl-5'-thioinosine + Orthophosphate <=> Hypoxanthine + S-Methyl-5-thio-D-ribose 1-phosphate (R09668, EC 2.4.2.44). Catalysed by 5'-methylthioinosine phosphorylase: AS19_10860.
1,2-Dihydroxy-5-(methylthio)pent-1-en-3-one => 3-(Methylthio)propanoate. 1,2-Dihydroxy-5-(methylthio)pent-1-en-3-one + Oxygen <=> 3-(Methylthio)propanoate + Formate + CO (R07363, EC 1.13.11.53). Catalysed by 1,2-dihydroxy-3-keto-5-methylthiopentene dioxygenase: AS19_14940.
S-Inosyl-L-homocysteine => S-Adenosyl-L-homocysteine. S-Adenosyl-L-homocysteine + H2O <=> S-Inosyl-L-homocysteine + Ammonia (R00193, EC 3.5.4.28). Catalysed by 5-methylthioadenosine/S-adenosylhomocysteine deaminase: AS19_18070.
L-Homoserine => O-Acetyl-L-homoserine. Acetyl-CoA + L-Homoserine <=> CoA + O-Acetyl-L-homoserine (R01776, EC 2.3.1.31). Catalysed by homoserine O-acetyltransferase/O-succinyltransferase: AS19_26260.
O-Acetyl-L-homoserine => L-Homocysteine. O-Acetyl-L-homoserine + Hydrogen sulfide <=> L-Homocysteine + Acetate (R01287, EC 2.5.1.49). Catalysed by O-acetylhomoserine (thiol)-lyase: AS19_26050.
O-Acetyl-L-homoserine => L-Homocysteine. O-Acetyl-L-homoserine + Thiosulfate + Thioredoxin + H+ <=> L-Homocysteine + Sulfite + Thioredoxin disulfide + Acetate (R02026). Catalysed by O-acetylhomoserine (thiol)-lyase: AS19_26050.
2-Oxobutanoate <=> (S)-2-Aminobutanoate. (S)-2-Aminobutanoate + 2-Oxoglutarate <=> 2-Oxobutanoate + L-Glutamate (R10991, EC 2.6.1.42). Catalysed by branched-chain amino acid aminotransferase: AS19_23640.
(S)-2-Aminobutanoate => gamma-L-Glutamyl-L-2-aminobutyrate. ATP + L-Glutamate + (S)-2-Aminobutanoate <=> ADP + Orthophosphate + gamma-L-Glutamyl-L-2-aminobutyrate (R10993, EC 6.3.2.2). Catalysed by glutamate---cysteine ligase: AS19_02720.
O-Succinyl-L-homoserine => L-Homocysteine. O-Succinyl-L-homoserine + Hydrogen sulfide <=> L-Homocysteine + Succinate (R01288, EC 2.5.1.-). Catalysed by O-succinylhomoserine sulfhydrylase: AS19_15020.
3-Sulfino-L-alanine => 3-Sulfinylpyruvate. 3-Sulfino-L-alanine + 2-Oxoglutarate <=> 3-Sulfinylpyruvate + L-Glutamate (R02619, EC 2.6.1.1). Catalysed by aspartate aminotransferase: AS19_10060.
Mercaptopyruvate => Pyruvate. Mercaptopyruvate + Thioredoxin <=> Hydrogen sulfide + Pyruvate + Thioredoxin disulfide (R03105, EC 2.8.1.2). Catalysed by thiosulfate/3-mercaptopyruvate sulfurtransferase: AS19_22670.
L-Cysteine <=> Mercaptopyruvate. L-Cysteine + 2-Oxoglutarate <=> Mercaptopyruvate + Glutamate (R00896, EC 2.6.1.1). Catalysed by aspartate aminotransferase: AS19_10060.
L-Cysteate <=> 3-Sulfopyruvate. L-Cysteate + 2-Oxoglutarate <=> 3-Sulfopyruvate + L-Glutamate (R02433, EC 2.6.1.1). Catalysed by aspartate aminotransferase: AS19_10060.
O-Phospho-L-serine <=> 3-Phosphonooxypyruvate. O-Phospho-L-serine + 2-Oxoglutarate <=> 3-Phosphonooxypyruvate + L-Glutamate (R04173, EC 2.6.1.52). Catalysed by phosphoserine aminotransferase: AS19_18050.
3-Phosphonooxypyruvate <=> 3-Phospho-D-glycerate. 3-Phospho-D-glycerate + NAD+ <=> 3-Phosphonooxypyruvate + NADH + H+ (R01513, EC 1.1.1.95). Catalysed by D-3-phosphoglycerate dehydrogenase / 2-oxoglutarate reductase: AS19_00710.
O-Phospho-L-serine => L-Cysteine. O-Phospho-L-serine + Hydrogen sulfide <=> L-Cysteine + Orthophosphate (R07274, EC 2.5.1.47). Catalysed by cysteine synthase: AS19_10880.
O-Acetyl-L-serine => S-Sulfo-L-cysteine. O-Acetyl-L-serine + Thiosulfate <=> S-Sulfo-L-cysteine + Acetate (R03132, EC 2.5.1.144). Catalysed by S-sulfo-L-cysteine synthase (O-acetyl-L-serine-dependent): AS19_16810.
L-Methionine S-oxide => L-Methionine. L-Methionine + Thioredoxin disulfide + H2O <=> L-Methionine S-oxide + Thioredoxin (R02025, EC 1.8.4.14). Catalysed by L-methionine (R)-S-oxide reductase: AS19_25750.
(2R)-3-Sulfolactate <=> 3-Sulfopyruvate. (2R)-3-Sulfolactate + NAD+ <=> 3-Sulfopyruvate + NADH + H+ (R07136, EC 1.1.1.37). Catalysed by malate dehydrogenase: AS19_13200.

[Compounds on the reference map, across all species]
S-Adenosyl-L-methionine; S-Adenosyl-L-homocysteine; Pyruvate; L-Alanine; L-Aspartate; Glutathione; Sulfate; L-Serine; L-Methionine; Sulfite; L-Cysteine; 2-Oxobutanoate; L-Homocysteine; 5'-Methylthioadenosine; 3-Phospho-D-glycerate; L-Homoserine; Hydrogen sulfide; Methanethiol; L-Aspartate 4-semialdehyde; L-Cystine; L-Cysteate; 3-Sulfino-L-alanine; D-Cysteine; Mercaptopyruvate; O-Acetyl-L-serine; O-Phospho-L-serine; O-Acetyl-L-homoserine; O-Succinyl-L-homoserine; S-Adenosylmethioninamine; 4-Methylthio-2-oxobutanoic acid; 1-Aminocyclopropane-1-carboxylate; L-Homocystine; Thiocysteine; Dehydroalanine; L-Cystathionine; (S)-2-Aminobutanoate; L-Methionine S-oxide; 4-Phospho-L-aspartate; 5-Methylthio-D-ribose; N-Formylmethionine; 3-Phosphonooxypyruvate; S-Inosyl-L-homocysteine; S-Ribosyl-L-homocysteine; S-Methyl-5-thio-D-ribose 1-phosphate; S-Methyl-5-thio-D-ribulose 1-phosphate; Nicotianamine; Aminoacyl-L-methionine; S-Glutathionyl-L-cysteine; 3-Sulfinylpyruvate; 3-Sulfopyruvate; 3-Mercaptolactate; S-Sulfo-L-cysteine; Ethylene; 3-(Methylthio)propanoate; Sulfur dioxide; 1-Deoxy-D-xylulose 5-phosphate; HSO3-; (S)-3-Sulfolactate; (2R)-3-Sulfolactate; 1,2-Dihydroxy-5-(methylthio)pent-1-en-3-one; 2,3-Diketo-5-methylthiopentyl-1-phosphate; 2-Hydroxy-3-keto-5-methylthiopentenyl-1-phosphate; N-Acyl-L-homoserine lactone; 5'-S-Methyl-5'-thioinosine; gamma-L-Glutamyl-L-2-aminobutyrate; Ophthalmate; S-Methyl-1-thio-D-xylulose 5-phosphate

The pathway described above: Cysteine and methionine metabolism - Alcanivorax sp. NBRC 101098
KEGG pathway aln00270
Class: Metabolism > Amino acid metabolism

Cysteine and methionine are sulfur-containing amino acids. Cysteine is synthesized from serine through different pathways in different organism groups. In bacteria and plants, cysteine is converted from serine (via acetylserine) by transfer of hydrogen sulfide. In animals, methionine-derived homocysteine is used as sulfur source and its condensation product with serine (cystathionine) is converted to cysteine. Cysteine is metabolized to pyruvate in multiple routes. Methionine is an essential amino acid, which animals cannot synthesize. In bacteria and plants, methionine is synthesized from aspartate. S-Adenosylmethionine (SAM), synthesized from methionine and ATP, is a methyl group donor in many important transfer reactions including DNA methylation for regulation of gene expression. SAM may also be used to regenerate methionine in the methionine salvage pathway.

[Modules complete in this genome]
Cysteine biosynthesis, serine => cysteine (M00021)

[Related pathways]
Glycolysis / Gluconeogenesis; Alanine, aspartate and glutamate metabolism; Glycine, serine and threonine metabolism; Valine, leucine and isoleucine biosynthesis; Taurine and hypotaurine metabolism; Glutathione metabolism; Pyruvate metabolism; Propanoate metabolism; Pantothenate and CoA biosynthesis; Terpenoid backbone biosynthesis; Sulfur metabolism
